One subsystem of AGORA2 Achromobacter xylosoxidans A8, a genome-scale metabolic model of Achromobacter xylosoxidans A8, version 2.01: 17 reactions and 33 genes.

reaction | equation | compartment | EC | gene rule | PMID
5-Hydroxy-L-Tryptophan Decarboxy-Lyase | 5-hydroxy-L-tryptophan + H+ → CO2 + Serotonin | cytosol | 4.1.1.28 | g.3268.peg.5037 | -
5-Hydroxykynurenamine Decarboxy-Lyase | 5-hydroxykynurenine + H+ → 5-Hydroxykynurenamine + CO2 | cytosol | 4.1.1.28 | g.3268.peg.5037 | -
Acetyl Coenzyme A C-Acetyltransferase | 2 Acetyl-CoA ⇌ Acetoacetyl-CoA + CoA | cytosol | 2.3.1.9 | ((g.3268.peg.1810 or g.3268.peg.3203 or g.3268.peg.2944 or g.3268.peg.3890 or g.3268.peg.3483 or g.3268.peg.4388 or g.3268.peg.666 or g.3268.peg.3486 or g.3268.peg.3341 or g.3268.peg.4750 or g.3268.peg.4419)) or ((g.3268.peg.3768 or g.3268.peg.4522 or g.3268.peg.3517 or g.3268.peg.6040 or g.3268.peg.3203 or g.3268.peg.1810 or g.3268.peg.3483 or g.3268.peg.3890 or g.3268.peg.4750 or g.3268.peg.3341 or g.3268.peg.6776 or g.3268.peg.2944 or g.3268.peg.4419 or g.3268.peg.4114 or g.3268.peg.4970 or g.3268.peg.6440 or g.3268.peg.3486)) | -
anthranilate synthase | chorismate + L-glutamine → anthranilate + L-glutamate + H+ + Pyruvate | cytosol | 4.1.3.27 | 762376.5.peg.338 or 762376.5.peg.339 | -
anthranilate phosphoribosyltransferase | anthranilate + 5-Phospho-alpha-D-ribose 1-diphosphate → Diphosphate + N-(5-Phospho-D-ribosyl)anthranilate | cytosol | 2.4.2.18 | 762376.5.peg.337 | -
phosphoribosylanthranilate isomerase | N-(5-Phospho-D-ribosyl)anthranilate ⇌ 1-(2-Carboxyphenylamino)-1-deoxy-D-ribulose 5-phosphate | cytosol | 5.3.1.24 | 762376.5.peg.2234 | -
indole-3-glycerol-phosphate synthase | 1-(2-Carboxyphenylamino)-1-deoxy-D-ribulose 5-phosphate + H+ → C-(3-Indolyl)-glycerol 3-phosphate + CO2 + H2O | cytosol | 4.1.1.48 | 762376.5.peg.336 | -
tryptophan synthase (indoleglycerol phosphate) | C-(3-Indolyl)-glycerol 3-phosphate + L-serine → Glyceraldehyde 3-phosphate + H2O + L-tryptophan | cytosol | 4.2.1.20 | 762376.5.peg.1524 or 762376.5.peg.1525 or 762376.5.peg.5441 or 762376.5.peg.5442 | -
L-Tryptophan Decarboxy-Lyase | H+ + L-tryptophan → CO2 + Tryptamine | cytosol | 4.1.1.28 | g.3268.peg.5037 | -
L-Tryptophan:Oxygen 2, 3-Oxidoreductase (Decyclizing) | O2 + L-tryptophan → N-formyl-L-kynurenine | cytosol | 1.13.11.11, 1.13.11.52 | ((g.3268.peg.606)) or ((g.3268.peg.606)) | -
N-Formyl-L-Kynurenine Amidohydrolase | N-formyl-L-kynurenine + H2O → L-kynurenine + Formate + H+ | cytosol | 3.5.1.9 | g.3268.peg.960 | -
tryptophan synthase (indoleglycerol phosphate) | C-(3-Indolyl)-glycerol 3-phosphate → Glyceraldehyde 3-phosphate + Indole | cytosol | 4.1.2.8, 4.2.1.20 | 762376.5.peg.1524 or 762376.5.peg.1525 or 762376.5.peg.5441 or 762376.5.peg.5442 | -
tryptophan synthase (indole) | Indole + L-serine → H2O + L-tryptophan | cytosol | 4.2.1.122, 4.2.1.20 | 762376.5.peg.1524 or 762376.5.peg.1525 or 762376.5.peg.5441 or 762376.5.peg.5442 | -
anthranilate synthase 2 | chorismate + Ammonium → anthranilate + H2O + H+ + Pyruvate | cytosol | 4.1.3.27 | 762376.5.peg.338 or 762376.5.peg.339 | -
3-Hydroxy-L-Kynurenine Hydrolase | H2O + 3-hydroxy-L-kynurenine → 3-hydroxyanthranilate + L-alanine | cytosol | 3.7.1.3 | g.3268.peg.4177 | -
3-Hydroxyanthranilate 3, 4-Dioxygenase | 3-hydroxyanthranilate + O2 → cis,cis-2-amino-3-(3-oxoprop-1-enyl)but-2-enedioate + H+ | cytosol | 1.13.11.6 | ((g.3268.peg.5259)) or ((g.3268.peg.5259)) | -
Quinolinate Synthase (Eukaryotic) | cis,cis-2-amino-3-(3-oxoprop-1-enyl)but-2-enedioate → H2O + H+ + quinolinate(2-) | cytosol | - | g.3268.peg.5259 | -

Subsystem: Tryptophan metabolism